Cardiolipin Biosynthesis CL(a-13:0/17:0/20:0/a-25:0) (SMP0664784)

Organism: Rattus norvegicus
Category: Metabolite Pathway / Metabolic
Propagated by homology from SMP0224274

Summary:
Cardiolipin (CL) is an important component of the inner mitochondrial membrane where it constitutes about 20% of the total lipid composition. It is essential for the optimal function of numerous enzymes that are involved in mitochondrial energy metabolism (Wikipedia). Cardiolipin biosynthesis occurs mainly in the mitochondria, but there also exists an alternative synthesis route for CDP-diacylglycerol that takes place in the endoplasmic reticulum. This second route may supplement this pathway. All membrane-localized enzymes are coloured dark green in the image. First, dihydroxyacetone phosphate (or glycerone phosphate) from glycolysis is used by the cytosolic enzyme glycerol-3-phosphate dehydrogenase [NAD(+)] to synthesize sn-glycerol 3-phosphate. Second, the mitochondrial outer membrane enzyme glycerol-3-phosphate acyltransferase esterifies an acyl-group to the sn-1 position of sn-glycerol 3-phosphate to form 1-acyl-sn-glycerol 3-phosphate (lysophosphatidic acid or LPA). Third, the enzyme 1-acyl-sn-glycerol-3-phosphate acyltransferase converts LPA into phosphatidic acid (PA or 1,2-diacyl-sn-glycerol 3-phosphate) by esterifying an acyl-group to the sn-2 position of the glycerol backbone. PA is then transferred to the inner mitochondrial membrane to continue cardiolipin synthesis. Fourth, magnesium-dependent phosphatidate cytidylyltransferase catalyzes the conversion of PA into CDP-diacylglycerol. Fifth, CDP-diacylglycerol--glycerol-3-phosphate 3-phosphatidyltransferase synthesizes phosphatidylglycerophosphate (PGP). Sixth, phosphatidylglycerophosphatase and protein-tyrosine phosphatase dephosphorylates PGP to form phosphatidylglycerol (PG). Last, cardiolipin synthase catalyzes the synthesis of cardiolipin by transferring a phosphatidyl group from a second CDP-diacylglycerol to PG. It requires a divalent metal cation cofactor.

References:
PMID 15057822, PMID 22673903, PMID 15489334, PMID 15632090